# Ubiquinone and other terpenoid-quinone biosynthesis - Shewanella baltica OS223
KEGG pathway sbp00130
Organism: Shewanella baltica OS223 (Prokaryotes > Bacteria > other Gammaproteobacteria > Shewanella)
Projected from a reference pathway through KEGG orthologs, so not all of it need apply to this organism.
Class: Metabolism > Metabolism of cofactors and vitamins

Ubiquinone (UQ), also called coenzyme Q, and plastoquinone (PQ) are electron carriers in oxidative phosphorylation and photosynthesis, respectively. The quinoid nucleus of ubiquinone is derived from the shikimate pathway; 4-hydroxybenzoate is directly formed from chorismate in bacteria, while it can be formed from either chorismate or tyrosine in yeast. The following biosynthesis of terpenoid moiety involves reactions of prenylation, decarboxylation, and three hydroxylations alternating with three methylations. The order of these reactions are somewhat different between bacteria and yeast. Phylloquinone (vitamin K1), menaquinone (vitamin K2), and tocopherol (vitamin E) are fat-soluble vitamins. Phylloquinone is a compound present in all photosynthetic plants serving as a cofactor for photosystem I-mediated electron transport. Menaquinone is an obligatory component of the electron-transfer pathway in bacteria.

Menaquinone biosynthesis, chorismate (+ polyprenyl-PP) => menaquinol (module M00116, complete in this genome):
(1) Chorismate <=> Isochorismate (R01717, EC 5.4.4.2). Catalysed by menaquinone-specific isochorismate synthase: Sbal223_4256.
(2) Isochorismate => 2-Succinyl-5-enolpyruvyl-6-hydroxy-3-cyclohexene-1-carboxylate. Isochorismate + 2-Oxoglutarate <=> 2-Succinyl-5-enolpyruvyl-6-hydroxy-3-cyclohexene-1-carboxylate + CO2 (R08165, EC 2.2.1.9). Catalysed by 2-succinyl-5-enolpyruvyl-6-hydroxy-3-cyclohexene-1-carboxylate synthase: Sbal223_0179.
(3) 2-Succinyl-5-enolpyruvyl-6-hydroxy-3-cyclohexene-1-carboxylate => (1R,6R)-6-Hydroxy-2-succinylcyclohexa-2,4-diene-1-carboxylate. 2-Succinyl-5-enolpyruvyl-6-hydroxy-3-cyclohexene-1-carboxylate <=> (1R,6R)-6-Hydroxy-2-succinylcyclohexa-2,4-diene-1-carboxylate + Pyruvate (R08166, EC 4.2.99.20). Catalysed by 2-succinyl-6-hydroxy-2,4-cyclohexadiene-1-carboxylate synthase: Sbal223_0178.
(4) (1R,6R)-6-Hydroxy-2-succinylcyclohexa-2,4-diene-1-carboxylate => 2-Succinylbenzoate. 2-Succinylbenzoate + H2O <=> (1R,6R)-6-Hydroxy-2-succinylcyclohexa-2,4-diene-1-carboxylate (R04031, EC 4.2.1.113). Catalysed by o-succinylbenzoate synthase: Sbal223_0177.
(5) 2-Succinylbenzoate => 2-Succinylbenzoyl-CoA. ATP + 2-Succinylbenzoate + CoA <=> AMP + Diphosphate + 2-Succinylbenzoyl-CoA (R04030, EC 6.2.1.26). Catalysed by o-succinylbenzoate---CoA ligase: Sbal223_0176.
(6) 2-Succinylbenzoyl-CoA <=> 1,4-Dihydroxy-2-naphthoyl-CoA. 2-Succinylbenzoyl-CoA <=> 1,4-Dihydroxy-2-naphthoyl-CoA + H2O (R07263, EC 4.1.3.36). Catalysed by naphthoate synthase: Sbal223_4303.
(7) 1,4-Dihydroxy-2-naphthoyl-CoA => 1,4-Dihydroxy-2-naphthoate. 1,4-Dihydroxy-2-naphthoyl-CoA + H2O <=> 1,4-Dihydroxy-2-naphthoate + CoA (R07262, EC 3.1.2.28). Catalysed by 1,4-dihydroxy-2-naphthoyl-CoA hydrolase: Sbal223_3395.
(8) 1,4-Dihydroxy-2-naphthoate + all-trans-Polyprenyl diphosphate => Demethylmenaquinol. all-trans-Polyprenyl diphosphate + 1,4-Dihydroxy-2-naphthoate <=> Demethylmenaquinol + Diphosphate + CO2 (R10757, EC 2.5.1.74). Catalysed by 1,4-dihydroxy-2-naphthoate polyprenyltransferase: Sbal223_1538.
(9) Demethylmenaquinol => Menaquinol. Demethylmenaquinol + S-Adenosyl-L-methionine <=> Menaquinol + S-Adenosyl-L-homocysteine (R09736, EC 2.1.1.163). Catalysed by demethylmenaquinone methyltransferase / 2-methoxy-6-polyprenyl-1,4-benzoquinol methylase: Sbal223_0445.

Ubiquinone biosynthesis, prokaryotes, chorismate (+ polyprenyl-PP) => ubiquinol (module M00117, complete in this genome):
(1) Chorismate <=> 4-Hydroxybenzoate. 4-Hydroxybenzoate + Pyruvate <=> Chorismate (R01302, EC 4.1.3.40). Catalysed by chorismate lyase: Sbal223_0129.
(2) 4-Hydroxybenzoate + all-trans-Polyprenyl diphosphate => 4-Hydroxy-3-polyprenylbenzoate. all-trans-Polyprenyl diphosphate + 4-Hydroxybenzoate <=> 4-Hydroxy-3-polyprenylbenzoate + Diphosphate (R05000, EC 2.5.1.39). Catalysed by 4-hydroxybenzoate polyprenyltransferase: Sbal223_3817.
(3) 4-Hydroxy-3-polyprenylbenzoate => 2-Polyprenylphenol. 2-Polyprenylphenol + CO2 <=> 4-Hydroxy-3-polyprenylbenzoate (R04985, EC 4.1.1.98). Catalysed by 4-hydroxy-3-polyprenylbenzoate decarboxylase: Sbal223_3803; flavin prenyltransferase: Sbal223_3522.
(4) 2-Polyprenylphenol => 2-Polyprenyl-6-hydroxyphenol. 2-Polyprenylphenol + NADPH + H+ + Oxygen <=> 2-Polyprenyl-6-hydroxyphenol + NADP+ + H2O (R08768, EC 1.14.13.240). Catalysed by 2-polyprenylphenol 6-hydroxylase: Sbal223_3620.
(5) 2-Polyprenyl-6-hydroxyphenol => 2-Polyprenyl-6-methoxyphenol. 2-Polyprenyl-6-hydroxyphenol + S-Adenosyl-L-methionine <=> 2-Polyprenyl-6-methoxyphenol + S-Adenosyl-L-homocysteine (R08769, EC 2.1.1.222). Catalysed by 2-polyprenyl-6-hydroxyphenyl methylase / 3-demethylubiquinone-9 3-methyltransferase: Sbal223_2057.
(6) 2-Polyprenyl-6-methoxyphenol => 2-Methoxy-6-all-trans-polyprenyl-1,4-benzoquinol. 2-Polyprenyl-6-methoxyphenol + Oxygen <=> 2-Methoxy-6-all-trans-polyprenyl-1,4-benzoquinol + H2O (R12658, EC 1.14.13.-). Catalysed by 2-octaprenyl-6-methoxyphenol hydroxylase: Sbal223_3621.
(7) 2-Methoxy-6-all-trans-polyprenyl-1,4-benzoquinol => 5-Methoxy-2-methyl-3-(all-trans-polyprenyl)benzene-1,4-diol. S-Adenosyl-L-methionine + 2-Methoxy-6-all-trans-polyprenyl-1,4-benzoquinol <=> S-Adenosyl-L-homocysteine + 5-Methoxy-2-methyl-3-(all-trans-polyprenyl)benzene-1,4-diol (R09737, EC 2.1.1.201). Catalysed by demethylmenaquinone methyltransferase / 2-methoxy-6-polyprenyl-1,4-benzoquinol methylase: Sbal223_0445.
(8) 5-Methoxy-2-methyl-3-(all-trans-polyprenyl)benzene-1,4-diol => 3-Demethylubiquinol. 5-Methoxy-2-methyl-3-(all-trans-polyprenyl)benzene-1,4-diol + Reduced acceptor + Oxygen <=> 3-Demethylubiquinol + Acceptor + H2O (R12067, EC 1.14.99.60). Catalysed by 3-demethoxyubiquinol 3-hydroxylase: Sbal223_1108.
(9) 3-Demethylubiquinol => Ubiquinol. S-Adenosyl-L-methionine + 3-Demethylubiquinol <=> S-Adenosyl-L-homocysteine + Ubiquinol (R12657, EC 2.1.1.64). Catalysed by 2-polyprenyl-6-hydroxyphenyl methylase / 3-demethylubiquinone-9 3-methyltransferase: Sbal223_2057.

Further reactions:
* Links 2-Polyprenyl-3-methyl-6-methoxy-1,4-benzoquinone and 2-Polyprenyl-3-methyl-5-hydroxy-6-methoxy-1,4-benzoquinone. 2-Polyprenyl-3-methyl-6-methoxy-1,4-benzoquinone + Reduced acceptor + Oxygen <=> 2-Polyprenyl-3-methyl-5-hydroxy-6-methoxy-1,4-benzoquinone + Acceptor + H2O (R08775, EC 1.14.13.-). Catalysed by 3-demethoxyubiquinol 3-hydroxylase: Sbal223_1108.
* 3-(4-Hydroxyphenyl)pyruvate => Homogentisate. 3-(4-Hydroxyphenyl)pyruvate + Oxygen <=> Homogentisate + CO2 (R02521, EC 1.13.11.27). Catalysed by 4-hydroxyphenylpyruvate dioxygenase: Sbal223_1731.
* 2-Polyprenyl-6-methoxyphenol + Oxygen <=> 2-Polyprenyl-6-methoxy-1,4-benzoquinone + H2O (R08773, EC 1.14.13.-). Catalysed by 2-octaprenyl-6-methoxyphenol hydroxylase: Sbal223_3621.
* 2-Polyprenyl-6-methoxy-1,4-benzoquinone + S-Adenosyl-L-methionine <=> 2-Polyprenyl-3-methyl-6-methoxy-1,4-benzoquinone + S-Adenosyl-L-homocysteine (R08774). Catalysed by demethylmenaquinone methyltransferase / 2-methoxy-6-polyprenyl-1,4-benzoquinol methylase: Sbal223_0445.

Modules complete in this genome:
* Menaquinone biosynthesis, chorismate (+ polyprenyl-PP) => menaquinol (M00116)
* Ubiquinone biosynthesis, prokaryotes, chorismate (+ polyprenyl-PP) => ubiquinol (M00117)
* Ubiquinone biosynthesis, O2-independent, prokaryotes, chorismate (+ polyprenyl-PP) => ubiquinol (M00989)
